NAD metabolism in Streptococcus pneumoniae PNI0006
Subsystem of AGORA2 Streptococcus pneumoniae PNI0006, a genome-scale metabolic model of Streptococcus pneumoniae PNI0006, version 2.01. It holds 11 reactions and 9 genes.

1. NAD Kinase (NADK), EC 2.7.1.23
   ATP + NAD+ => ADP + H+ + NADP+  (cytosol)
   Genes: PNI0006_RS08395

2. NAD kinase (dTTP) (NADK2), EC 2.7.1.23
   dTTP + NAD+ => dTDP + H+ + NADP+  (cytosol)
   Genes: PNI0006_RS08395

3. Nicotinate-Nucleotide Diphosphorylase (Carboxylating) (NNDPR), EC 2.4.2.19
   2 H+ + 5-Phospho-alpha-D-ribose 1-diphosphate + quinolinate(2-) => CO2 + Nicotinate D-ribonucleotide + Diphosphate  (cytosol)
   Genes: 1159088.3.2042.peg

4. Nicotinate-Nucleotide Adenylyltransferase (NNATr), EC 2.7.7.1, 2.7.7.18
   ATP + H+ + Nicotinate D-ribonucleotide => Deamino-NAD+ + Diphosphate  (cytosol)
   Genes: 1159088.3.1697_4.peg

5. NAD synthase (nh3) (NADS1), EC 6.3.1.5, 6.3.5.1
   ATP + Deamino-NAD+ + Ammonium => AMP + H+ + NAD+ + Diphosphate  (cytosol)
   Genes: 1159088.3.1374.peg

6. Nicotinate-nucleotide dimethylbenzimidazole phosphoribosyltransferase (NNDMBRT), EC 2.4.2.21
   5,6-Dimethylbenzimidazole + Nicotinate D-ribonucleotide => N1-(5-Phospho-alpha-D-ribosyl)-5,6-dimethylbenzimidazole + H+ + Nicotinate  (cytosol)

7. NAPRTase (NAPRT), EC 2.4.2.11
   H+ + Nicotinate + 5-Phospho-alpha-D-ribose 1-diphosphate => Nicotinate D-ribonucleotide + Diphosphate  (cytosol)
   Genes: PNI0006_RS09715

8. nucleotide phosphatase (NP1_r), EC 2.4.2.1
   H+ + Nicotinate + alpha-D-Ribose 1-phosphate <=> Nicotinate D-ribonucleoside + phosphate  (cytosol)
   Genes: PNI0006_RS07065 or PNI0006_RS07045

9. NADH peroxidase (NPR)
   Hydrogen peroxide + H+ + NADH => 2 H2O + NAD+  (cytosol)
   Genes: PNI0006_RS09935

10. Purine-Nucleoside Phosphorylase (PNP), EC 2.4.2.-, 2.4.2.1
   phosphate + N-Ribosylnicotinamide <=> H+ + Nicotinamide + alpha-D-Ribose 1-phosphate  (cytosol)
   Genes: (PNI0006_RS07045 or PNI0006_RS07065) or PNI0006_RS07045

11. nicotinamidase (NNAM), EC 3.5.1.19
   H2O + Nicotinamide => Nicotinate + Ammonium  (cytosol)
   Genes: PNI0006_RS10485